Pentose and glucuronate interconversions in an organism or community that the file does not name
Subsystem of myb71_corrected (jotech/gapseq), a genome-scale metabolic model of an organism or community that the file does not name. It holds 15 reactions and 18 genes.
The model file names no subsystems; reactions are grouped by the subsystem or pathway that their identifiers have in BiGG, VMH, KEGG or MetaCyc, so a group may be only a fragment of its pathway.

1. ATP:D-glucuronate 1-phosphotransferase, EC 2.7.1.43
   ATP + Glucuronate => ADP + H+ + 1-Phospho-alpha-D-glucuronate  (cytosol_0)
   Genes: fig|6666666.289771.peg.3398

2. D xylose aldose ketose isomerase, EC 5.3.1.5
   Xylose <=> D-Lyxulose  (cytosol_0)
   Genes: (fig|6666666.289771.peg.4479) or (fig|6666666.289771.peg.324)

3. ATP:D-xylulose 5-phosphotransferase, EC 2.7.1.17
   ATP + D-Lyxulose => ADP + H+ + D-Xylulose5-phosphate  (cytosol_0)
   Genes: (fig|6666666.289771.peg.966) or (fig|6666666.289771.peg.4478)

4. UTP:alpha-D-glucose-1-phosphate uridylyltransferase, EC 2.7.7.9
   UTP + Glucose-1-phosphate <=> PPi + UDP-glucose  (cytosol_0)
   Genes: fig|6666666.289771.peg.3506

5. UDP glucose NAD plus 6 oxidoreductase, EC 1.1.1.22
   H2O + 2 NAD + UDP-glucose <=> 2 NADH + 3 H+ + UDPglucuronate  (cytosol_0)
   Genes: (fig|6666666.289771.peg.1879) or (fig|6666666.289771.peg.4990)

6. D-Altronate:NAD+ 3-oxidoreductase, EC 1.1.1.58
   NAD + D-Altronate <=> NADH + H+ + D-Tagaturonate  (cytosol_0)
   Genes: fig|6666666.289771.peg.3881

7. L-ribulose-5-phosphate 3-epimerase, EC 5.-.-.-, 5.1.3.1, 5.1.3.22
   L-ribulose-5-phosphate <=> L-Xylulose 5-phosphate  (cytosol_0)
   Genes: fig|6666666.289771.peg.1130

8. D-Mannonate:NAD+ 5-oxidoreductase, EC 1.1.1.57
   NAD + D-Mannonate <=> NADH + H+ + D-Fructuronate  (cytosol_0)
   Genes: fig|6666666.289771.peg.975

9. L-Arabitol:NADP+ 1-oxidoreductase, EC 1.1.1.21
   NADP + L-Lyxitol <=> NADPH + H+ + L-Arabinose  (cytosol_0)
   Genes: fig|6666666.289771.peg.4742

10. L Arabinose aldose ketose isomerase, EC 5.3.1.4
   L-Arabinose <=> L-Ribulose  (cytosol_0)
   Genes: fig|6666666.289771.peg.625

11. D-mannonate hydro-lyase, EC 4.2.1.8
   D-Mannonate => H2O + 2-keto-3-deoxygluconate  (cytosol_0)
   Genes: fig|6666666.289771.peg.976

12. 2-Dehydro-3-deoxy-D-gluconate:NAD+ 5-oxidoreductase, EC 1.1.1.125, 1.1.1.127
   NAD + 2-keto-3-deoxygluconate <=> NADH + H+ + 2,5-Diketo-3-deoxy-D-gluconate  (cytosol_0)
   Genes: ((fig|6666666.289771.peg.3474) or (fig|6666666.289771.peg.2148)) or (fig|6666666.289771.peg.2148)

13. Ribitol:NAD+ 2-oxidoreductase, EC 1.1.1.56
   NAD + Ribitol <=> NADH + H+ + D-Ribulose  (cytosol_0)
   Genes: (fig|6666666.289771.peg.3397) or (fig|6666666.289771.peg.3397)

14. ATP:D-ribulose 5-phosphotransferase, EC 2.7.1.16, 2.7.1.47
   ATP + D-Ribulose => ADP + H+ + D-Ribulose5-phosphate  (cytosol_0)
   Genes: fig|6666666.289771.peg.3398

15. L xylulose 1 phosphate glycolaldehyde lyase glycerone phosphate forming, EC 4.1.2.19
   L-Xylulose 1-phosphate <=> Glycerone-phosphate + Glycolaldehyde  (cytosol_0)
   Genes: fig|6666666.289771.peg.3624

Genes: fig|6666666.289771.peg.1879, fig|6666666.289771.peg.4990, fig|6666666.289771.peg.966, fig|6666666.289771.peg.4478, fig|6666666.289771.peg.3398, fig|6666666.289771.peg.625, fig|6666666.289771.peg.4479, fig|6666666.289771.peg.324, fig|6666666.289771.peg.3506, fig|6666666.289771.peg.3474, fig|6666666.289771.peg.2148, fig|6666666.289771.peg.3881, fig|6666666.289771.peg.1130, fig|6666666.289771.peg.975, fig|6666666.289771.peg.4742, fig|6666666.289771.peg.976, fig|6666666.289771.peg.3397, fig|6666666.289771.peg.3624